A KEGG organism pathway
Organism: Kangiella sediminilitoris (Prokaryotes > Bacteria > other Gammaproteobacteria > Kangiella)
Projected from a reference pathway through KEGG orthologs, so not all of it need apply to this organism.

[Reactions]
Nitrite => Nitric oxide. Nitric oxide + H2O + Ferricytochrome c <=> Nitrite + Ferrocytochrome c + H+ (R00783, EC 1.7.2.1). Catalysed by nitrite reductase (NO-forming): KS2013_531.
Nitrite => Nitric oxide. Nitric oxide + H2O + Oxidized azurin <=> Nitrite + Reduced azurin + H+ (R00785, EC 1.7.2.1). Catalysed by nitrite reductase (NO-forming): KS2013_531.
Nitric oxide => Nitrous oxide. 2 Nitric oxide + 2 Ferrocytochrome c + 2 H+ <=> Nitrous oxide + 2 Ferricytochrome c + H2O (R00294, EC 1.7.2.5). Catalysed by nitric oxide reductase subunit B: KS2013_526.

Name of this pathway: Nitrogen cycle - Kangiella sediminilitoris
KEGG pathway ksd01310
Class: Pathway map
